One subsystem of 2702.452 (emmamglass/bacterialvaginosis_interactions), a genome-scale metabolic model of Gardnerella vaginalis: 6 reactions and 5 genes.
The model file names no subsystems; reactions are grouped by the subsystem or pathway that their identifiers have in BiGG, VMH, KEGG or MetaCyc, so a group may be only a fragment of its pathway.
The model names genes by KEGG entries, such as gvg:HMPREF0421_20811. These are probably homologs, not this organism's own genes.

reaction | equation | compartment | EC | gene rule | PMID
CTP:phosphatidate cytidyltransferase | 1,2-diacyl-sn-glycerol 3-phosphate + CTP <=> PPi + CDP-diacylglycerol | cytosol | 2.7.7.41 | gvg:HMPREF0421_20811 | -
CDPdiacylglycerol:sn-glycerol-3-phosphate 3-phosphatidyltransferase | Glycerol-3-phosphate + CDP-diacylglycerol <=> CMP + H+ + Phosphatidylglycerophosphate | cytosol | 2.7.8.5 | gvg:HMPREF0421_20870 or gvh:HMPREF9231_0710 | -
Cdp-Diacylglycerol:Phosphatidylglycerol 3-Phosphatidyltransferase | CDP-diacylglycerol + Phosphatidylglycerol <=> Cardiolipin + CMP + H+ | cytosol | 2.7.8.- | gvg:HMPREF0421_20814 | -
1.1.1.8-RXN | NAD + Glycerol-3-phosphate <=> NADH + H+ + Glycerone-phosphate | cytosol | 1.1.1.8, 1.1.1.94 | gvh:HMPREF9231_1244 | -
Glycerol-3-Phosphate Dehydrogenase (Nad(P)+)-(Nadp) | NADP + Glycerol-3-phosphate <=> NADPH + H+ + Glycerone-phosphate | cytosol | 1.1.1.94 | gvh:HMPREF9231_1244 | -
CTP:sn-glycerol-3-phosphate cytidylyltransferase | CTP + Glycerol-3-phosphate <=> PPi + CDPglycerol | cytosol | 2.7.7.39 | - | -

Subsystem: Glycerophospholipid metabolism